A KEGG organism pathway
Organism: Streptococcus pyogenes Alab49 (serotype M53) (Prokaryotes > Bacteria > Bacilli > Streptococcus)
Derived from the reference map by orthology, which does not show that the pathway is active here.

Interactions and regulation (reference wiring, genes placed by orthology)
Key: -> activation, -| inhibition, => induced expression, =| repressed expression, --- binding, -+- dissociation, ..> indirect effect, -/- lost interaction, ... state change.
SPYALAB49_000011 [ampC] -| beta-Lactam antibiotics

Genes
SPYALAB49_000011: hypothetical protein [K01467; EC 3.5.2.6]

The pathway described above: beta-Lactam resistance - Streptococcus pyogenes Alab49 (serotype M53)
KEGG pathway stz01501
Class: Human Diseases > Drug resistance: antimicrobial
